Cardiolipin Biosynthesis CL(10:0/a-17:0/22:0/24:0) (SMP0179964)

Organism: Homo sapiens
Category: Metabolic

Description
Cardiolipin (CL) is an important component of the inner mitochondrial membrane where it constitutes about 20% of the total lipid composition. It is essential for the optimal function of numerous enzymes that are involved in mitochondrial energy metabolism (Wikipedia). Cardiolipin biosynthesis occurs mainly in the mitochondria, but there also exists an alternative synthesis route for CDP-diacylglycerol that takes place in the endoplasmic reticulum. This second route may supplement this pathway. All membrane-localized enzymes are coloured dark green in the image. First, dihydroxyacetone phosphate (or glycerone phosphate) from glycolysis is used by the cytosolic enzyme glycerol-3-phosphate dehydrogenase [NAD(+)] to synthesize sn-glycerol 3-phosphate. Second, the mitochondrial outer membrane enzyme glycerol-3-phosphate acyltransferase esterifies an acyl-group to the sn-1 position of sn-glycerol 3-phosphate to form 1-acyl-sn-glycerol 3-phosphate (lysophosphatidic acid or LPA). Third, the enzyme 1-acyl-sn-glycerol-3-phosphate acyltransferase converts LPA into phosphatidic acid (PA or 1,2-diacyl-sn-glycerol 3-phosphate) by esterifying an acyl-group to the sn-2 position of the glycerol backbone. PA is then transferred to the inner mitochondrial membrane to continue cardiolipin synthesis. Fourth, magnesium-dependent phosphatidate cytidylyltransferase catalyzes the conversion of PA into CDP-diacylglycerol. Fifth, CDP-diacylglycerol--glycerol-3-phosphate 3-phosphatidyltransferase synthesizes phosphatidylglycerophosphate (PGP). Sixth, phosphatidylglycerophosphatase and protein-tyrosine phosphatase dephosphorylates PGP to form phosphatidylglycerol (PG). Last, cardiolipin synthase catalyzes the synthesis of cardiolipin by transferring a phosphatidyl group from a second CDP-diacylglycerol to PG. It requires a divalent metal cation cofactor.

References
PMID 16678169, PMID 21173190, PMID 22409430, PMID 18238778, PMID 16460752, PMID 24549054, PMID 7772607, PMID 14702039, PMID 17974005